KBase model GCF_000011345.1: Phenylalanine metabolism
Organism: Thermosynechococcus vestitus BP-1
3 reactions and 3 genes.
The model file names no subsystems; reactions are grouped by the subsystem or pathway that their identifiers have in BiGG, VMH, KEGG or MetaCyc, so a group may be only a fragment of its pathway.

- H2O + H+ + 2-Phenylacetamide <-> NH3 + PACT in the cytosol. 2-phenylacetamide amidohydrolase (EC 3.5.1.4), encoded by tll0920.
- NAD + CoA + Acetaldehyde <-> NADH + Acetyl-CoA + H+ in the cytosol. acetaldehyde:NAD+ oxidoreductase (CoA-acetylating) (EC 1.2.1.10), encoded by tlr0227.
- 2-Oxoglutarate + L-Phenylalanine <-> L-Glutamate + Phenylpyruvate in the cytosol. L-Phenylalanine:2-oxoglutarate aminotransferase (EC 2.6.1.1, 2.6.1.5, 2.6.1.57), encoded by tlr0281.